One subsystem of filtered-Reactions.tbl (DriesClose/Validation-PaRMMoSaHN), a genome-scale metabolic model of an organism or community that the file does not name: 3 reactions and 1 gene.

1. NADPH:oxidized-thioredoxin oxidoreductase, EC 1.8.1.9, 1.6.4.5
   H+ + NADPH + trdox → NADP + trdrd  (cytosol)
   Genes: BCPNCO_04605

2. L-cysteine,glutathione:NADP+ oxidoreductase (disulfide-forming), EC 1.8.1.9, 1.6.4.5
   NADPH + S-Glutathionyl-L-cysteine → NADP + L-Cysteine + GSH  (cytosol)
   Genes: BCPNCO_04605

3. methaneselenol:NADP+ oxidoreductase, EC 1.8.1.9, 1.6.4.5
   2 H+ + 2 NADPH + Methylselenic acid → 2 H2O + 2 NADP + Methaneselenol  (cytosol)
   Genes: BCPNCO_04605

Subsystem: thioredoxin pathway